Cardiolipin Biosynthesis CL(18:2(9Z,12Z)/18:1(11Z)/22:6(4Z,7Z,10Z,13Z,16Z,19Z)/22:6(4Z,7Z,10Z,13Z,16Z,19Z)) (SMP0079561, PW080577)

Organism: Bos taurus
Category: Metabolic

Summary
Cardiolipin (CL) is an important component of the inner mitochondrial membrane where it constitutes about 20% of the total lipid composition. It is essential for the optimal function of numerous enzymes that are involved in mitochondrial energy metabolism. (Wikipedia) Cardiolipin biosynthesis occurs mainly in the mitochondria, but there also exists an alternative synthesis route for CDP-diacylglycerol that takes place in the endoplasmic reticulum. This second route may supplement this pathway. All membrane-localized enzymes are coloured dark green in the image. First, dihydroxyacetone phosphate (or glycerone phosphate) from glycolysis is used by the cytosolic enzyme glycerol-3-phosphate dehydrogenase [NAD(+)] to synthesize sn-glycerol 3-phosphate. Second, the mitochondrial outer membrane enzyme glycerol-3-phosphate acyltransferase esterifies an acyl-group to the sn-1 position of sn-glycerol 3-phosphate to form 1-acyl-sn-glycerol 3-phosphate (lysophosphatidic acid or LPA). Third, the enzyme 1-acyl-sn-glycerol-3-phosphate acyltransferase converts LPA into phosphatidic acid (PA or 1,2-diacyl-sn-glycerol 3-phosphate) by esterifying an acyl-group to the sn-2 position of the glycerol backbone. PA is then transferred to the inner mitochondrial membrane to continue cardiolipin synthesis. Fourth, magnesium-dependent phosphatidate cytidylyltransferase catalyzes the conversion of PA into CDP-diacylglycerol. Fifth, CDP-diacylglycerol--glycerol-3-phosphate 3-phosphatidyltransferase synthesizes phosphatidylglycerophosphate (PGP). Sixth, phosphatidylglycerophosphatase and protein-tyrosine phosphatase dephosphorylates PGP to form phosphatidylglycerol (PG). Last, cardiolipin synthase catalyzes the synthesis of cardiolipin by transferring a phosphatidyl group from a second CDP-diacylglycerol to PG. It requires a divalent metal cation cofactor.

Steps
1. NADH + Dihydroxyacetone phosphate + Hydrogen Ion => NAD + Glycerol 3-phosphate; catalyst: Glycerol-3-phosphate dehydrogenase [NAD(+)], cytoplasmic (GPD1)
2. Linoleoyl-CoA + Glycerol 3-phosphate => Coenzyme A + LPA(18:2(9Z,12Z)/0:0); catalyst: Dihydroxyacetone phosphate acyltransferase (GNPAT)
3. LPA(18:2(9Z,12Z)/0:0) + cis-Vaccenoyl-CoA => Coenzyme A + PA(18:2(9Z,12Z)/18:1(11Z)); catalyst: 1-acyl-sn-glycerol-3-phosphate acyltransferase delta (AGPAT4)
4. Transport: PA(18:2(9Z,12Z)/18:1(11Z)) [Mitochondrial Outer Membrane] => PA(18:2(9Z,12Z)/18:1(11Z)) [Mitochondrial Inner Membrane]
5. Cytidine triphosphate + PA(18:2(9Z,12Z)/18:1(11Z)) => CDP-DG(18:2(9Z,12Z)/18:1(11Z)) + Pyrophosphate; catalyst: Phosphatidate cytidylyltransferase 2 (CDS2); EC 2.7.7.41
6. CDP-DG(18:2(9Z,12Z)/18:1(11Z)) + Glycerol 3-phosphate => Cytidine monophosphate + PGP(18:2(9Z,12Z)/18:1(11Z)); catalyst: CDP-diacylglycerol--glycerol-3-phosphate 3-phosphatidyltransferase, mitochondrial (PGS1); EC 2.7.8.5
7. Water + PGP(18:2(9Z,12Z)/18:1(11Z)) => PG(18:2(9Z,12Z)/18:1(11Z)) + Phosphate; catalyst: Protein tyrosine phosphatase, mitochondrial 1 (PTPMT1)
8. PG(18:2(9Z,12Z)/18:1(11Z)) + CDP-DG(22:6(4Z,7Z,10Z,13Z,16Z,19Z)/22:6(4Z,7Z,10Z,13Z,16Z,19Z)) => Cytidine monophosphate + CL(18:2(9Z,12Z)/18:1(11Z)/22:6(4Z,7Z,10Z,13Z,16Z,19Z)/22:6(4Z,7Z,10Z,13Z,16Z,19Z)); catalyst: CRLS1 protein (CRLS1)

Linked pathways
Glycolysis via Dihydroxyacetone phosphate

Proteins
Glycerol-3-phosphate dehydrogenase [NAD(+)], cytoplasmic (GPD1, Q5EA88); Phosphatidate cytidylyltransferase 2 (CDS2, A0JNC1); Dihydroxyacetone phosphate acyltransferase (GNPAT, A4IF87); CDP-diacylglycerol--glycerol-3-phosphate 3-phosphatidyltransferase, mitochondrial (PGS1, Q2KJ28); CRLS1 protein (CRLS1, A5PJS7); Protein tyrosine phosphatase, mitochondrial 1 (PTPMT1, Q2NKZ7); 1-acyl-sn-glycerol-3-phosphate acyltransferase delta (AGPAT4, Q5E9R2)

Metabolites
CDP-DG(18:2(9Z,12Z)/18:1(11Z)); CDP-DG(22:6(4Z,7Z,10Z,13Z,16Z,19Z)/22:6(4Z,7Z,10Z,13Z,16Z,19Z)); CL(18:2(9Z,12Z)/18:1(11Z)/22:6(4Z,7Z,10Z,13Z,16Z,19Z)/22:6(4Z,7Z,10Z,13Z,16Z,19Z)); Coenzyme A; Cytidine monophosphate; Cytidine triphosphate; Dihydroxyacetone phosphate; Glycerol 3-phosphate; Hydrogen Ion; LPA(18:2(9Z,12Z)/0:0); Linoleoyl-CoA; NAD; NADH; PA(18:2(9Z,12Z)/18:1(11Z)); PG(18:2(9Z,12Z)/18:1(11Z)); PGP(18:2(9Z,12Z)/18:1(11Z)); Phosphate; Pyrophosphate; Water; cis-Vaccenoyl-CoA